EcuniculiEC3 (maureencarey/paradigm): Fructose and mannose metabolism
Organism: an organism or community that the file does not name
3 reactions and 2 genes.
The model file names no subsystems; reactions are grouped by the subsystem or pathway that their identifiers have in BiGG, VMH, KEGG or MetaCyc, so a group may be only a fragment of its pathway.

- GTP + H+ + D-Mannose 1-phosphate → GDP-D-mannose + Diphosphate in the cytosol. Mannose 1 phosphate guanylyltransferase (EC 2.7.7.13), encoded by AEWR_110680-t26_1-p1. Rhea 15232, 15231; KEGG R00885; MetaNetX MNXR101375.
- D-Glucose + H+ + NADPH → NADP+ + D-Sorbitol in the cytosol. D sorbitol reductase (EC 1.1.1.21), encoded by AEWR_010810-t26_1-p1. MetaNetX MNXR104286.
- D-Fructose 1-phosphate → Dihydroxyacetone phosphate + D-Glyceraldehyde in the cytosol. D Fructose 1 phosphate D glyceraldehyde 3 phosphate lyase (EC 4.1.2.13), no gene assigned. Rhea 30854, 30852; KEGG R02568; MetaNetX MNXR99460.